Purine metabolism in Homo sapiens (part 1 of 3)
Subsystem of ecModel (SysBioChalmers/EnzymeConstrained_humanModels), a genome-scale metabolic model of Homo sapiens. It holds 597 reactions and 141 genes.

reaction | equation | compartment | EC | gene rule | PMID
(arm) | ADP + H2O => pmet_HMR_3998 | cytosol | - | ENTPD2 or ENTPD1 or ENTPD3 or CANT1 or ENTPD5 or ENTPD8 or ENTPD4 or ENTPD6 | -
(No1) | pmet_HMR_3998 [cytosol] + 0.0028935 prot_Q9Y5L3 [extracellular] => AMP [cytosol] + H+ [cytosol] + Pi [cytosol] | several | - | ENTPD2 | -
(No2) | pmet_HMR_3998 [cytosol] + 3.5935e-06 prot_P49961 [extracellular] => AMP [cytosol] + H+ [cytosol] + Pi [cytosol] | several | - | ENTPD1 | -
(No3) | pmet_HMR_3998 [cytosol] + 3.5935e-06 prot_O75355 [extracellular] => AMP [cytosol] + H+ [cytosol] + Pi [cytosol] | several | - | ENTPD3 | -
(No4) | pmet_HMR_3998 [cytosol] + 1.1671e-06 prot_Q8WVQ1 [extracellular] => AMP [cytosol] + H+ [cytosol] + Pi [cytosol] | several | - | CANT1 | -
(No5) | pmet_HMR_3998 [cytosol] + 1.1671e-06 prot_O75356 [extracellular] => AMP [cytosol] + H+ [cytosol] + Pi [cytosol] | several | - | ENTPD5 | -
(No6) | pmet_HMR_3998 [cytosol] + 3.5935e-06 prot_Q5MY95 [extracellular] => AMP [cytosol] + H+ [cytosol] + Pi [cytosol] | several | - | ENTPD8 | -
(No7) | pmet_HMR_3998 [cytosol] + 1.1671e-06 prot_Q9Y227 [extracellular] => AMP [cytosol] + H+ [cytosol] + Pi [cytosol] | several | - | ENTPD4 | -
(No8) | pmet_HMR_3998 [cytosol] + 1.1671e-06 prot_O75354 [extracellular] => AMP [cytosol] + H+ [cytosol] + Pi [cytosol] | several | - | ENTPD6 | -
(arm) | ATP => pmet_HMR_4000 | cytosol | - | (GUCY1B1 and GUCY1A1) or GUCY2C or ADCY2 or GUCY2F or ADCY7 or ADCY4 or GUCY2D or ADCY3 or ADCY10 or GUCY1A2 or ADCY8 or NPR2 or ADCY9 or ADCY1 or NPR1 or ADCY5 or ADCY6 | -
(No1) | pmet_HMR_4000 [cytosol] + 9.6787e-06 prot_Q02108 [extracellular] + 9.6787e-06 prot_Q02153 [extracellular] => cAMP [cytosol] + PPi [cytosol] | several | - | GUCY1B1 and GUCY1A1 | -
(arm) | cAMP + H2O => pmet_HMR_4014 | cytosol | - | PDE4A or PDE8A or PDE6C or PDE4C or ENSG00000112541 or PDE8B or PDE4D or PDE1A or PDE1B or PDE11A or PDE6A or PDE6B or IL18BP or PDE5A or PDE6H or PDE3B or PDE1C or PDE6D or PDE9A or PDE7B or PDE3A or PDE4B or PDE6G or PDE2A or PDE7A | -
(No1) | pmet_HMR_4014 [cytosol] + 4.1459e-05 prot_P27815 [extracellular] => AMP [cytosol] + H+ [cytosol] | several | - | PDE4A | -
(No2) | pmet_HMR_4014 [cytosol] + 4.1459e-05 prot_O60658 [extracellular] => AMP [cytosol] + H+ [cytosol] | several | - | PDE8A | -
(No3) | pmet_HMR_4014 [cytosol] + 6.3131e-08 prot_P51160 [extracellular] => AMP [cytosol] + H+ [cytosol] | several | - | PDE6C | -
(No4) | pmet_HMR_4014 [cytosol] + 4.1459e-05 prot_Q08493 [extracellular] => AMP [cytosol] + H+ [cytosol] | several | - | PDE4C | -
(No5) | pmet_HMR_4014 [cytosol] + 4.8991e-07 prot_Q9Y233 [extracellular] => AMP [cytosol] + H+ [cytosol] | several | - | ENSG00000112541 | -
(No6) | pmet_HMR_4014 [cytosol] + 4.1459e-05 prot_O95263 [extracellular] => AMP [cytosol] + H+ [cytosol] | several | - | PDE8B | -
(No7) | pmet_HMR_4014 [cytosol] + 4.1459e-05 prot_Q08499 [extracellular] => AMP [cytosol] + H+ [cytosol] | several | - | PDE4D | -
(No8) | pmet_HMR_4014 [cytosol] + 4.8991e-07 prot_P54750 [extracellular] => AMP [cytosol] + H+ [cytosol] | several | - | PDE1A | -
(No9) | pmet_HMR_4014 [cytosol] + 4.8991e-07 prot_Q01064 [extracellular] => AMP [cytosol] + H+ [cytosol] | several | - | PDE1B | -
(No10) | pmet_HMR_4014 [cytosol] + 4.1459e-05 prot_Q9HCR9 [extracellular] => AMP [cytosol] + H+ [cytosol] | several | - | PDE11A | -
(No11) | pmet_HMR_4014 [cytosol] + 6.3131e-08 prot_P16499 [extracellular] => AMP [cytosol] + H+ [cytosol] | several | - | PDE6A | -
(No12) | pmet_HMR_4014 [cytosol] + 6.3131e-08 prot_P35913 [extracellular] => AMP [cytosol] + H+ [cytosol] | several | - | PDE6B | -
(No13) | pmet_HMR_4014 [cytosol] + 4.1459e-05 prot_O95998 [extracellular] => AMP [cytosol] + H+ [cytosol] | several | - | IL18BP | -
(No14) | pmet_HMR_4014 [cytosol] + 6.3131e-08 prot_O76074 [extracellular] => AMP [cytosol] + H+ [cytosol] | several | - | PDE5A | -
(No15) | pmet_HMR_4014 [cytosol] + 6.3131e-08 prot_Q13956 [extracellular] => AMP [cytosol] + H+ [cytosol] | several | - | PDE6H | -
(No16) | pmet_HMR_4014 [cytosol] + 4.8991e-07 prot_Q13370 [extracellular] => AMP [cytosol] + H+ [cytosol] | several | - | PDE3B | -
(No17) | pmet_HMR_4014 [cytosol] + 4.8991e-07 prot_Q14123 [extracellular] => AMP [cytosol] + H+ [cytosol] | several | - | PDE1C | -
(No18) | pmet_HMR_4014 [cytosol] + 4.1459e-05 prot_O43924 [extracellular] => AMP [cytosol] + H+ [cytosol] | several | - | PDE6D | -
(No19) | pmet_HMR_4014 [cytosol] + 6.3131e-08 prot_O76083 [extracellular] => AMP [cytosol] + H+ [cytosol] | several | - | PDE9A | -
(No20) | pmet_HMR_4014 [cytosol] + 4.1459e-05 prot_Q9NP56 [extracellular] => AMP [cytosol] + H+ [cytosol] | several | - | PDE7B | -
(No21) | pmet_HMR_4014 [cytosol] + 4.8991e-07 prot_Q14432 [extracellular] => AMP [cytosol] + H+ [cytosol] | several | - | PDE3A | -
(No22) | pmet_HMR_4014 [cytosol] + 4.1459e-05 prot_Q07343 [extracellular] => AMP [cytosol] + H+ [cytosol] | several | - | PDE4B | -
(No23) | pmet_HMR_4014 [cytosol] + 6.3131e-08 prot_P18545 [extracellular] => AMP [cytosol] + H+ [cytosol] | several | - | PDE6G | -
(No24) | pmet_HMR_4014 [cytosol] + 4.8991e-07 prot_O00408 [extracellular] => AMP [cytosol] + H+ [cytosol] | several | - | PDE2A | -
(No25) | pmet_HMR_4014 [cytosol] + 4.1459e-05 prot_Q13946 [extracellular] => AMP [cytosol] + H+ [cytosol] | several | - | PDE7A | -
(No2) | pmet_HMR_4000 [cytosol] + 9.6787e-06 prot_P25092 [extracellular] => cAMP [cytosol] + PPi [cytosol] | several | - | GUCY2C | -
(No3) | pmet_HMR_4000 [cytosol] + 8.1699e-06 prot_Q08462 [extracellular] => cAMP [cytosol] + PPi [cytosol] | several | - | ADCY2 | -
(No4) | pmet_HMR_4000 [cytosol] + 9.6787e-06 prot_P51841 [extracellular] => cAMP [cytosol] + PPi [cytosol] | several | - | GUCY2F | -
(No5) | pmet_HMR_4000 [cytosol] + 8.1699e-06 prot_P51828 [extracellular] => cAMP [cytosol] + PPi [cytosol] | several | - | ADCY7 | -
(No6) | pmet_HMR_4000 [cytosol] + 8.1699e-06 prot_Q8NFM4 [extracellular] => cAMP [cytosol] + PPi [cytosol] | several | - | ADCY4 | -
(No7) | pmet_HMR_4000 [cytosol] + 9.6787e-06 prot_Q02846 [extracellular] => cAMP [cytosol] + PPi [cytosol] | several | - | GUCY2D | -
(No8) | pmet_HMR_4000 [cytosol] + 8.1699e-06 prot_O60266 [extracellular] => cAMP [cytosol] + PPi [cytosol] | several | - | ADCY3 | -
(No9) | pmet_HMR_4000 [cytosol] + 8.1699e-06 prot_Q96PN6 [extracellular] => cAMP [cytosol] + PPi [cytosol] | several | - | ADCY10 | -
(No10) | pmet_HMR_4000 [cytosol] + 9.6787e-06 prot_P33402 [extracellular] => cAMP [cytosol] + PPi [cytosol] | several | - | GUCY1A2 | -
(No11) | pmet_HMR_4000 [cytosol] + 8.1699e-06 prot_P40145 [extracellular] => cAMP [cytosol] + PPi [cytosol] | several | - | ADCY8 | -
(No12) | pmet_HMR_4000 [cytosol] + 9.6787e-06 prot_P20594 [extracellular] => cAMP [cytosol] + PPi [cytosol] | several | - | NPR2 | -
(No13) | pmet_HMR_4000 [cytosol] + 8.1699e-06 prot_O60503 [extracellular] => cAMP [cytosol] + PPi [cytosol] | several | - | ADCY9 | -
(No14) | pmet_HMR_4000 [cytosol] + 8.1699e-06 prot_Q08828 [extracellular] => cAMP [cytosol] + PPi [cytosol] | several | - | ADCY1 | -
(No15) | pmet_HMR_4000 [cytosol] + 9.6787e-06 prot_P16066 [extracellular] => cAMP [cytosol] + PPi [cytosol] | several | - | NPR1 | -
(No16) | pmet_HMR_4000 [cytosol] + 8.1699e-06 prot_O95622 [extracellular] => cAMP [cytosol] + PPi [cytosol] | several | - | ADCY5 | -
(No17) | pmet_HMR_4000 [cytosol] + 8.1699e-06 prot_O43306 [extracellular] => cAMP [cytosol] + PPi [cytosol] | several | - | ADCY6 | -
(arm) | 2 ADP => pmet_HMR_4002 | cytosol | - | AK2 or AK6 or AK1 or AK7 or AK3 or AK5 or AK9 or AK4 or AK8 or TAF9 or ENSG00000276463 or ENSG00000279247 | -
(No1) | pmet_HMR_4002 [cytosol] + 7.0952e-07 prot_P54819 [extracellular] => AMP [cytosol] + ATP [cytosol] | several | - | AK2 | -
(No2) | pmet_HMR_4002 [cytosol] + 7.0952e-07 prot_Q9Y3D8 [extracellular] => AMP [cytosol] + ATP [cytosol] | several | - | AK6 | -
(No3) | pmet_HMR_4002 [cytosol] + 7.0952e-07 prot_P00568 [extracellular] => AMP [cytosol] + ATP [cytosol] | several | - | AK1 | -
(No4) | pmet_HMR_4002 [cytosol] + 7.0952e-07 prot_Q96M32 [extracellular] => AMP [cytosol] + ATP [cytosol] | several | - | AK7 | -
(No5) | pmet_HMR_4002 [cytosol] + 2.3742e-06 prot_Q9UIJ7 [extracellular] => AMP [cytosol] + ATP [cytosol] | several | - | AK3 | -
(No6) | pmet_HMR_4002 [cytosol] + 7.0952e-07 prot_Q9Y6K8 [extracellular] => AMP [cytosol] + ATP [cytosol] | several | - | AK5 | -
(No7) | pmet_HMR_4002 [cytosol] + 5.5556e-07 prot_Q5TCS8 [extracellular] => AMP [cytosol] + ATP [cytosol] | several | - | AK9 | -
(No8) | pmet_HMR_4002 [cytosol] + 1.9841e-07 prot_P27144 [extracellular] => AMP [cytosol] + ATP [cytosol] | several | - | AK4 | -
(No9) | pmet_HMR_4002 [cytosol] + 7.0952e-07 prot_Q96MA6 [extracellular] => AMP [cytosol] + ATP [cytosol] | several | - | AK8 | -
(arm) | 2 ADP => pmet_HMR_4004 | mitochondria | - | AK2 or AK6 or AK1 or AK7 or AK3 or AK5 or AK9 or AK4 or AK8 or TAF9 or ENSG00000276463 or ENSG00000279247 | -
(No1) | 7.0952e-07 prot_P54819 [extracellular] + pmet_HMR_4004 [mitochondria] => AMP [mitochondria] + ATP [mitochondria] | several | - | AK2 | -
(No2) | 7.0952e-07 prot_Q9Y3D8 [extracellular] + pmet_HMR_4004 [mitochondria] => AMP [mitochondria] + ATP [mitochondria] | several | - | AK6 | -
(No3) | 7.0952e-07 prot_P00568 [extracellular] + pmet_HMR_4004 [mitochondria] => AMP [mitochondria] + ATP [mitochondria] | several | - | AK1 | -
(No4) | 7.0952e-07 prot_Q96M32 [extracellular] + pmet_HMR_4004 [mitochondria] => AMP [mitochondria] + ATP [mitochondria] | several | - | AK7 | -
(No5) | 2.3742e-06 prot_Q9UIJ7 [extracellular] + pmet_HMR_4004 [mitochondria] => AMP [mitochondria] + ATP [mitochondria] | several | - | AK3 | -
(No6) | 7.0952e-07 prot_Q9Y6K8 [extracellular] + pmet_HMR_4004 [mitochondria] => AMP [mitochondria] + ATP [mitochondria] | several | - | AK5 | -
(No7) | 5.5556e-07 prot_Q5TCS8 [extracellular] + pmet_HMR_4004 [mitochondria] => AMP [mitochondria] + ATP [mitochondria] | several | - | AK9 | -
(No8) | 1.9841e-07 prot_P27144 [extracellular] + pmet_HMR_4004 [mitochondria] => AMP [mitochondria] + ATP [mitochondria] | several | - | AK4 | -
(No9) | 7.0952e-07 prot_Q96MA6 [extracellular] + pmet_HMR_4004 [mitochondria] => AMP [mitochondria] + ATP [mitochondria] | several | - | AK8 | -
(arm) | AMP + H2O => pmet_HMR_4010 | cytosol | - | ACP3 or NT5C2 or NT5C1A or NT5C3A or NT5C or NT5E or NT5C3B or RBAK or NT5C1B or NT5M or NT5C1B-RDH14 | -
(No1) | pmet_HMR_4010 [cytosol] + 5.5556e-06 prot_P15309 [extracellular] => adenosine [cytosol] + Pi [cytosol] | several | - | ACP3 | -
(arm) | adenosine + ATP => pmet_HMR_4012 | cytosol | - | ADK or DCK | -
(No1) | pmet_HMR_4012 [cytosol] + 0.00055556 prot_P55263 [extracellular] => ADP [cytosol] + AMP [cytosol] + H+ [cytosol] | several | - | ADK | -
(No2) | pmet_HMR_4012 [cytosol] + 0.00069444 prot_P27707 [extracellular] => ADP [cytosol] + AMP [cytosol] + H+ [cytosol] | several | - | DCK | -
(arm) | adenosine + H2O => pmet_HMR_4481 | cytosol | - | ADA2 or ADA | -
(No1) | pmet_HMR_4481 [cytosol] + 1.5432e-06 prot_Q9NZK5 [extracellular] => inosine [cytosol] + NH3 [cytosol] | several | - | ADA2 | -
(No1) | inosine [cytosol] + Pi [cytosol] + 4.9603e-06 prot_P00491 [extracellular] => hypoxanthine [cytosol] + ribose-1-phosphate [cytosol] | several | - | PNP | -
(No1) | H2O [cytosol] + hypoxanthine [cytosol] + NAD+ [cytosol] + 9.2593e-06 prot_P47989 [extracellular] => H+ [cytosol] + NADH [cytosol] + xanthine [cytosol] | several | - | XDH | -
(No1) | H2O [cytosol] + NAD+ [cytosol] + xanthine [cytosol] + 1.5154e-05 prot_P47989 [extracellular] => H+ [cytosol] + NADH [cytosol] + urate [cytosol] | several | - | XDH | -
(arm) | H2O2 + urate => pmet_HMR_6602 | cytosol | - | PRDX6 or EPX or PXDN or PXDNL or LPO | -
(No1) | pmet_HMR_6602 [cytosol] + 2.9026e-07 prot_P30041 [extracellular] => alloxan [cytosol] + 2 H+ [cytosol] + urea [cytosol] | several | - | PRDX6 | -
(reversible) (arm) | alloxan + 2 H+ + urea => pmet_HMR_6602_REV | cytosol | - | PRDX6 or EPX or PXDN or PXDNL or LPO | -
(reversible) (No1) | 1.3275e-08 prot_P30041 [extracellular] + pmet_HMR_6602_REV [cytosol] => H2O2 [cytosol] + urate [cytosol] | several | - | PRDX6 | -
(reversible) (No2) | 2.0425e-05 prot_P11678 [extracellular] + pmet_HMR_6602_REV [cytosol] => H2O2 [cytosol] + urate [cytosol] | several | - | EPX | -
(reversible) (No3) | 2.0425e-05 prot_Q92626 [extracellular] + pmet_HMR_6602_REV [cytosol] => H2O2 [cytosol] + urate [cytosol] | several | - | PXDN | -
(reversible) (No4) | 2.0425e-05 prot_A1KZ92 [extracellular] + pmet_HMR_6602_REV [cytosol] => H2O2 [cytosol] + urate [cytosol] | several | - | PXDNL | -
(reversible) (No5) | 2.0425e-05 prot_P22079 [extracellular] + pmet_HMR_6602_REV [cytosol] => H2O2 [cytosol] + urate [cytosol] | several | - | LPO | -
(No2) | pmet_HMR_6602 [cytosol] + 4.5314e-05 prot_P11678 [extracellular] => alloxan [cytosol] + 2 H+ [cytosol] + urea [cytosol] | several | - | EPX | -
(No3) | pmet_HMR_6602 [cytosol] + 4.5314e-05 prot_Q92626 [extracellular] => alloxan [cytosol] + 2 H+ [cytosol] + urea [cytosol] | several | - | PXDN | -
(No4) | pmet_HMR_6602 [cytosol] + 4.5314e-05 prot_A1KZ92 [extracellular] => alloxan [cytosol] + 2 H+ [cytosol] + urea [cytosol] | several | - | PXDNL | -
(No5) | pmet_HMR_6602 [cytosol] + 4.5314e-05 prot_P22079 [extracellular] => alloxan [cytosol] + 2 H+ [cytosol] + urea [cytosol] | several | - | LPO | -
(No1) | H2O [cytosol] + O2 [cytosol] + xanthine [cytosol] + 1.5154e-05 prot_P47989 [extracellular] => H2O2 [cytosol] + urate [cytosol] | several | - | XDH | -
(No1) | PRPP [cytosol] + xanthine [cytosol] + 9.5785e-05 prot_P00492 [extracellular] => PPi [cytosol] + xanthosine-5-phosphate [cytosol] | several | - | HPRT1 | -
(No1) | ATP [cytosol] + glutamine [cytosol] + H2O [cytosol] + xanthosine-5-phosphate [cytosol] + 0.00064599 prot_P49915 [extracellular] => AMP [cytosol] + glutamate [cytosol] + GMP [cytosol] + 2 H+ [cytosol] + PPi [cytosol] | several | - | GMPS | -
(arm) | GMP + H+ + NADPH => pmet_HMR_4419 | cytosol | - | GMPR2 or GMPR or ENSG00000284752 | -
(No1) | pmet_HMR_4419 [cytosol] + 0.00028011 prot_Q9P2T1 [extracellular] => IMP [cytosol] + NADP+ [cytosol] + NH3 [cytosol] | several | - | GMPR2 | -
(arm) | H2O + IMP + NAD+ => pmet_HMR_4040 | cytosol | - | IMPDH1 or IMPDH2 | -
(No1) | pmet_HMR_4040 [cytosol] + 0.00023148 prot_P20839 [extracellular] => H+ [cytosol] + NADH [cytosol] + xanthosine-5-phosphate [cytosol] | several | - | IMPDH1 | -
(No1) | ATP [cytosol] + NH3 [cytosol] + xanthosine-5-phosphate [cytosol] + 0.00029773 prot_P49915 [extracellular] => AMP [cytosol] + GMP [cytosol] + H+ [cytosol] + PPi [cytosol] | several | - | GMPS | -
(arm) | GMP + H2O => pmet_HMR_4449 | cytosol | - | ACP3 or NT5C2 or NT5C1A or NT5C3A or NT5C or NT5E or NT5C3B or RBAK or NT5C1B or NT5M or NT5C1B-RDH14 | -
(No1) | 9.6117e-07 prot_P15309 [extracellular] + pmet_HMR_4449 [cytosol] => guanosine [cytosol] + Pi [cytosol] | several | - | ACP3 | -
(No1) | guanosine [cytosol] + Pi [cytosol] + 8.9606e-06 prot_P00491 [extracellular] => guanine [cytosol] + ribose-1-phosphate [cytosol] | several | - | PNP | -
(No1) | guanine [cytosol] + H2O [cytosol] + 4.2801e-07 prot_Q9Y2T3 [extracellular] => NH3 [cytosol] + xanthine [cytosol] | several | - | GDA | -
(reversible) (No1) | ribose-1-phosphate [cytosol] + xanthine [cytosol] + 2.5253e-06 prot_P00491 [extracellular] => Pi [cytosol] + xanthosine [cytosol] | several | - | PNP | -
(No1) | Pi [cytosol] + xanthosine [cytosol] + 6.9444e-05 prot_P00491 [extracellular] => ribose-1-phosphate [cytosol] + xanthine [cytosol] | several | - | PNP | -
(reversible) (No1) | hypoxanthine [cytosol] + ribose-1-phosphate [cytosol] + 2.5253e-06 prot_P00491 [extracellular] => inosine [cytosol] + Pi [cytosol] | several | - | PNP | -
(reversible) (No1) | guanine [cytosol] + ribose-1-phosphate [cytosol] + 5.787e-06 prot_P00491 [extracellular] => guanosine [cytosol] + Pi [cytosol] | several | - | PNP | -
(arm) | 2-deoxy-D-ribose-1-phosphate + guanine => pmet_HMR_4603 | cytosol | - | TYMP or PNP | -
(No1) | pmet_HMR_4603 [cytosol] + 3.3875e-05 prot_P19971 [extracellular] => deoxyguanosine [cytosol] + Pi [cytosol] | several | - | TYMP | -
(No1) | ATP [cytosol] + deoxyguanosine [cytosol] + 9.2593e-05 prot_Q16854 [extracellular] => ADP [cytosol] + dGMP [cytosol] + H+ [cytosol] | several | - | DGUOK | -
(arm) | dGMP + H2O => pmet_HMR_4602 | cytosol | - | ACP3 or NT5C2 or NT5C1A or NT5C3A or NT5C or NT5E or NT5C3B or RBAK or NT5C1B or NT5M or NT5C1B-RDH14 | -
(No1) | 9.6117e-07 prot_P15309 [extracellular] + pmet_HMR_4602 [cytosol] => deoxyguanosine [cytosol] + Pi [cytosol] | several | - | ACP3 | -
(reversible) (arm) | deoxyguanosine + Pi => pmet_HMR_4603_REV | cytosol | - | TYMP or PNP | -
(reversible) (No1) | 3.3875e-05 prot_P19971 [extracellular] + pmet_HMR_4603_REV [cytosol] => 2-deoxy-D-ribose-1-phosphate [cytosol] + guanine [cytosol] | several | - | TYMP | -
(arm) | 2-deoxy-D-ribose-1-phosphate + adenine => pmet_HMR_4695 | cytosol | - | TYMP or PNP | -
(No1) | 3.3875e-05 prot_P19971 [extracellular] + pmet_HMR_4695 [cytosol] => deoxyadenosine [cytosol] + Pi [cytosol] | several | - | TYMP | -
(arm) | deoxyadenosine + H2O => pmet_HMR_4694 | cytosol | - | ADA2 or ADA | -
(No1) | 1.5432e-06 prot_Q9NZK5 [extracellular] + pmet_HMR_4694 [cytosol] => deoxyinosine [cytosol] + NH3 [cytosol] | several | - | ADA2 | -
(reversible) (arm) | deoxyinosine + Pi => pmet_HMR_4709_REV | cytosol | - | TYMP or PNP | -
(reversible) (No1) | 3.3875e-05 prot_P19971 [extracellular] + pmet_HMR_4709_REV [cytosol] => 2-deoxy-D-ribose-1-phosphate [cytosol] + hypoxanthine [cytosol] | several | - | TYMP | -
(arm) | 2-deoxy-D-ribose-1-phosphate + hypoxanthine => pmet_HMR_4709 | cytosol | - | TYMP or PNP | -
(No1) | 3.3875e-05 prot_P19971 [extracellular] + pmet_HMR_4709 [cytosol] => deoxyinosine [cytosol] + Pi [cytosol] | several | - | TYMP | -
(No2) | 2.5253e-06 prot_P00491 [extracellular] + pmet_HMR_4709 [cytosol] => deoxyinosine [cytosol] + Pi [cytosol] | several | - | PNP | -
(No1) | H2O [cytosol] + hypoxanthine [cytosol] + O2 [cytosol] + 9.2593e-06 prot_P47989 [extracellular] => H2O2 [cytosol] + xanthine [cytosol] | several | - | XDH | -
(reversible) (No1) | hypoxanthine [cytosol] + PRPP [cytosol] + 3.268e-05 prot_P00492 [extracellular] => IMP [cytosol] + PPi [cytosol] | several | - | HPRT1 | -
(arm) | aspartate + GTP + IMP => pmet_HMR_4042 | cytosol | - | ADSS2 or ADSS1 | -
(No1) | pmet_HMR_4042 [cytosol] + 5.0505e-05 prot_P30520 [extracellular] => adenylosuccinate [cytosol] + GDP [cytosol] + 2 H+ [cytosol] + Pi [cytosol] | several | - | ADSS2 | -
(reversible) (arm) | adenylosuccinate => pmet_HMR_4412_REV | cytosol | - | TNRC6B or ADSL | -
(reversible) (No1) | 0.00015964 prot_Q9UPQ9 [extracellular] + pmet_HMR_4412_REV [cytosol] => AMP [cytosol] + fumarate [cytosol] | several | - | TNRC6B | -
(arm) | AMP + fumarate => pmet_HMR_4412 | cytosol | - | TNRC6B or ADSL | -
(No1) | pmet_HMR_4412 [cytosol] + 9.5785e-05 prot_Q9UPQ9 [extracellular] => adenylosuccinate [cytosol] | several | - | TNRC6B | -
(No2) | pmet_HMR_4412 [cytosol] + 9.5785e-05 prot_P30566 [extracellular] => adenylosuccinate [cytosol] | several | - | ADSL | -
(arm) | AICAR + fumarate => pmet_HMR_4812 | cytosol | - | TNRC6B or ADSL | -
(No1) | 9.5785e-05 prot_Q9UPQ9 [extracellular] + pmet_HMR_4812 [cytosol] => SAICAR [cytosol] | several | - | TNRC6B | -
(reversible) (arm) | SAICAR => pmet_HMR_4812_REV | cytosol | - | TNRC6B or ADSL | -
(reversible) (No1) | 3.11e-06 prot_Q9UPQ9 [extracellular] + pmet_HMR_4812_REV [cytosol] => AICAR [cytosol] + fumarate [cytosol] | several | - | TNRC6B | -
(No1) | 10-formyl-THF [cytosol] + AICAR [cytosol] + 3.23e-05 prot_P31939 [extracellular] => FAICAR [cytosol] + THF [cytosol] | several | - | ATIC | -
(No1) | FAICAR [cytosol] + 3.23e-05 prot_P31939 [extracellular] => H2O [cytosol] + IMP [cytosol] | several | - | ATIC | -
(arm) | H2O + IMP => pmet_HMR_4417 | cytosol | - | ACP3 or NT5C2 or NT5C1A or NT5C3A or NT5C or NT5E or NT5C3B or RBAK or NT5C1B or NT5M or NT5C1B-RDH14 | -
(No1) | 9.6117e-07 prot_P15309 [extracellular] + pmet_HMR_4417 [cytosol] => inosine [cytosol] + Pi [cytosol] | several | - | ACP3 | -
(No2) | 9.6117e-07 prot_P49902 [extracellular] + pmet_HMR_4417 [cytosol] => inosine [cytosol] + Pi [cytosol] | several | - | NT5C2 | -
(No3) | 9.6117e-07 prot_Q9BXI3 [extracellular] + pmet_HMR_4417 [cytosol] => inosine [cytosol] + Pi [cytosol] | several | - | NT5C1A | -
(No4) | 9.6117e-07 prot_Q9H0P0 [extracellular] + pmet_HMR_4417 [cytosol] => inosine [cytosol] + Pi [cytosol] | several | - | NT5C3A | -
(No5) | 2.8607e-07 prot_Q8TCD5 [extracellular] + pmet_HMR_4417 [cytosol] => inosine [cytosol] + Pi [cytosol] | several | - | NT5C | -
(No6) | 9.6117e-07 prot_P21589 [extracellular] + pmet_HMR_4417 [cytosol] => inosine [cytosol] + Pi [cytosol] | several | - | NT5E | -
(No7) | 9.6117e-07 prot_Q969T7 [extracellular] + pmet_HMR_4417 [cytosol] => inosine [cytosol] + Pi [cytosol] | several | - | NT5C3B | -
(No8) | 2.8607e-07 prot_Q9NYW8 [extracellular] + pmet_HMR_4417 [cytosol] => inosine [cytosol] + Pi [cytosol] | several | - | RBAK | -
(No9) | 9.6117e-07 prot_Q96P26 [extracellular] + pmet_HMR_4417 [cytosol] => inosine [cytosol] + Pi [cytosol] | several | - | NT5C1B | -
(No10) | 2.8607e-07 prot_Q9NPB1 [extracellular] + pmet_HMR_4417 [cytosol] => inosine [cytosol] + Pi [cytosol] | several | - | NT5M | -
(No1) | IMP [cytosol] + PPi [cytosol] + 0.0073099 prot_P00492 [extracellular] => hypoxanthine [cytosol] + PRPP [cytosol] | several | - | HPRT1 | -
(No1) | glutamine [cytosol] + H2O [cytosol] + PRPP [cytosol] + 0.011223 prot_Q06203 [extracellular] => 5-phosphoribosylamine [cytosol] + glutamate [cytosol] + PPi [cytosol] | several | - | PPAT | -
(No1) | 5-phosphoribosylamine [cytosol] + ATP [cytosol] + glycine [cytosol] + 3.7037e-05 prot_P22102 [extracellular] => ADP [cytosol] + GAR [cytosol] + H+ [cytosol] + Pi [cytosol] | several | - | GART | -
(reversible) (No1) | adenine [cytosol] + PRPP [cytosol] + 9.9206e-05 prot_P07741 [extracellular] => AMP [cytosol] + PPi [cytosol] | several | - | APRT | -
(reversible) (No1) | guanine [cytosol] + PRPP [cytosol] + 1.0893e-05 prot_P00492 [extracellular] => GMP [cytosol] + PPi [cytosol] | several | - | HPRT1 | -
(No1) | GMP [cytosol] + PPi [cytosol] + 4.7893e-05 prot_P00492 [extracellular] => guanine [cytosol] + PRPP [cytosol] | several | - | HPRT1 | -
(reversible) (No1) | ATP [cytosol] + GMP [cytosol] + 1.8519e-07 prot_Q16774 [extracellular] => ADP [cytosol] + GDP [cytosol] | several | - | GUK1 | -
(reversible) (No1) | H2O [cytosol] + IMP [cytosol] + 3.23e-05 prot_P31939 [extracellular] => FAICAR [cytosol] | several | - | ATIC | -
(reversible) (No1) | FAICAR [cytosol] + THF [cytosol] + 3.23e-05 prot_P31939 [extracellular] => 10-formyl-THF [cytosol] + AICAR [cytosol] | several | - | ATIC | -
(reversible) (No2) | 3.11e-06 prot_P30566 [extracellular] + pmet_HMR_4812_REV [cytosol] => AICAR [cytosol] + fumarate [cytosol] | several | - | ADSL | -
(No2) | 9.5785e-05 prot_P30566 [extracellular] + pmet_HMR_4812 [cytosol] => SAICAR [cytosol] | several | - | ADSL | -
(reversible) (No2) | 0.00015964 prot_P30566 [extracellular] + pmet_HMR_4412_REV [cytosol] => AMP [cytosol] + fumarate [cytosol] | several | - | ADSL | -
(No2) | pmet_HMR_4042 [cytosol] + 5.0505e-05 prot_Q8N142 [extracellular] => adenylosuccinate [cytosol] + GDP [cytosol] + 2 H+ [cytosol] + Pi [cytosol] | several | - | ADSS1 | -
(reversible) (No2) | 0.00031211 prot_P00491 [extracellular] + pmet_HMR_4709_REV [cytosol] => 2-deoxy-D-ribose-1-phosphate [cytosol] + hypoxanthine [cytosol] | several | - | PNP | -
(No2) | 1.5432e-06 prot_P00813 [extracellular] + pmet_HMR_4694 [cytosol] => deoxyinosine [cytosol] + NH3 [cytosol] | several | - | ADA | -
(reversible) (arm) | deoxyadenosine + Pi => pmet_HMR_4695_REV | cytosol | - | TYMP or PNP | -
(reversible) (No1) | 3.3875e-05 prot_P19971 [extracellular] + pmet_HMR_4695_REV [cytosol] => 2-deoxy-D-ribose-1-phosphate [cytosol] + adenine [cytosol] | several | - | TYMP | -
(reversible) (No2) | 2.5253e-06 prot_P00491 [extracellular] + pmet_HMR_4695_REV [cytosol] => 2-deoxy-D-ribose-1-phosphate [cytosol] + adenine [cytosol] | several | - | PNP | -
(No2) | 2.5253e-06 prot_P00491 [extracellular] + pmet_HMR_4695 [cytosol] => deoxyadenosine [cytosol] + Pi [cytosol] | several | - | PNP | -
(reversible) (No2) | 2.5253e-06 prot_P00491 [extracellular] + pmet_HMR_4603_REV [cytosol] => 2-deoxy-D-ribose-1-phosphate [cytosol] + guanine [cytosol] | several | - | PNP | -
(No2) | 9.6117e-07 prot_P49902 [extracellular] + pmet_HMR_4602 [cytosol] => deoxyguanosine [cytosol] + Pi [cytosol] | several | - | NT5C2 | -
(No3) | 9.6117e-07 prot_Q9BXI3 [extracellular] + pmet_HMR_4602 [cytosol] => deoxyguanosine [cytosol] + Pi [cytosol] | several | - | NT5C1A | -
(No4) | 9.6117e-07 prot_Q9H0P0 [extracellular] + pmet_HMR_4602 [cytosol] => deoxyguanosine [cytosol] + Pi [cytosol] | several | - | NT5C3A | -
(No5) | 2.8607e-07 prot_Q8TCD5 [extracellular] + pmet_HMR_4602 [cytosol] => deoxyguanosine [cytosol] + Pi [cytosol] | several | - | NT5C | -
(No6) | 9.6117e-07 prot_P21589 [extracellular] + pmet_HMR_4602 [cytosol] => deoxyguanosine [cytosol] + Pi [cytosol] | several | - | NT5E | -
(No7) | 9.6117e-07 prot_Q969T7 [extracellular] + pmet_HMR_4602 [cytosol] => deoxyguanosine [cytosol] + Pi [cytosol] | several | - | NT5C3B | -
(No8) | 2.8607e-07 prot_Q9NYW8 [extracellular] + pmet_HMR_4602 [cytosol] => deoxyguanosine [cytosol] + Pi [cytosol] | several | - | RBAK | -
(No9) | 9.6117e-07 prot_Q96P26 [extracellular] + pmet_HMR_4602 [cytosol] => deoxyguanosine [cytosol] + Pi [cytosol] | several | - | NT5C1B | -
(No10) | 2.8607e-07 prot_Q9NPB1 [extracellular] + pmet_HMR_4602 [cytosol] => deoxyguanosine [cytosol] + Pi [cytosol] | several | - | NT5M | -
(reversible) (No1) | ATP [cytosol] + dGMP [cytosol] + 5.4466e-07 prot_Q16774 [extracellular] => ADP [cytosol] + dGDP [cytosol] | several | - | GUK1 | -
(arm) | dGDP + H+ + PEP => pmet_HMR_4573 | cytosol | - | PKM or PKLR or ENSG00000262785 | -
(No1) | 2.3501e-07 prot_P14618 [extracellular] + pmet_HMR_4573 [cytosol] => dGTP [cytosol] + pyruvate [cytosol] | several | - | PKM | -
(arm) | ADP + dGTP => pmet_HMR_4570 | cytosol | - | NME1-NME2 or NME3 or NME4 or NME5 or NME7 or NME6 or NME1 or NME2 | -
(No1) | 1.9841e-07 prot_Q13232 [extracellular] + pmet_HMR_4570 [cytosol] => ATP [cytosol] + dGDP [cytosol] | several | - | NME3 | -
(No1) | ADP [cytosol] + dGDP [cytosol] + 2.1368e-06 prot_Q16774 [extracellular] => ATP [cytosol] + dGMP [cytosol] | several | - | GUK1 | -
(reversible) (arm) | ATP + dGDP => pmet_HMR_4570_REV | cytosol | - | NME1-NME2 or NME3 or NME4 or NME5 or NME7 or NME6 or NME1 or NME2 | -
(reversible) (No1) | 1.0522e-06 prot_Q13232 [extracellular] + pmet_HMR_4570_REV [cytosol] => ADP [cytosol] + dGTP [cytosol] | several | - | NME3 | -
(reversible) (No2) | 1.0522e-06 prot_O00746 [extracellular] + pmet_HMR_4570_REV [cytosol] => ADP [cytosol] + dGTP [cytosol] | several | - | NME4 | -
(reversible) (No3) | 1.0522e-06 prot_P56597 [extracellular] + pmet_HMR_4570_REV [cytosol] => ADP [cytosol] + dGTP [cytosol] | several | - | NME5 | -
(reversible) (No4) | 1.0522e-06 prot_Q9Y5B8 [extracellular] + pmet_HMR_4570_REV [cytosol] => ADP [cytosol] + dGTP [cytosol] | several | - | NME7 | -
(reversible) (No5) | 1.0522e-06 prot_O75414 [extracellular] + pmet_HMR_4570_REV [cytosol] => ADP [cytosol] + dGTP [cytosol] | several | - | NME6 | -
(reversible) (No6) | 1.0522e-06 prot_P15531 [extracellular] + pmet_HMR_4570_REV [cytosol] => ADP [cytosol] + dGTP [cytosol] | several | - | NME1 | -
(reversible) (No7) | 1.0522e-06 prot_P22392 [extracellular] + pmet_HMR_4570_REV [cytosol] => ADP [cytosol] + dGTP [cytosol] | several | - | NME2 | -
(No2) | 1.9841e-07 prot_O00746 [extracellular] + pmet_HMR_4570 [cytosol] => ATP [cytosol] + dGDP [cytosol] | several | - | NME4 | -